Biosynthesis of cofactors - Okeanomitos corallinicola
KEGG pathway ocf01240
Organism: Okeanomitos corallinicola (Prokaryotes > Bacteria > Cyanobacteriota > Okeanomitos)
Genes are placed on KEGG's reference pathway by orthology. The organism may not use every step.
Only part of this genome's gene assignments is listed here.
Class: Pathway map

[Heme biosynthesis, plants and bacteria, glutamate => heme (module M00121, complete in this genome)]
1. L-Glutamate => L-Glutamyl-tRNA(Glu). tRNA(Glu) + L-Glutamate + ATP <=> L-Glutamyl-tRNA(Glu) + Diphosphate + AMP (R05578, EC 6.1.1.17). Catalysed by glutamyl-tRNA synthetase: gltX (WJM97_15195).
2. L-Glutamyl-tRNA(Glu) => (S)-4-Amino-5-oxopentanoate. Reaction R04109.
3. (S)-4-Amino-5-oxopentanoate => 5-Aminolevulinate. 5-Aminolevulinate <=> (S)-4-Amino-5-oxopentanoate (R02272, EC 5.4.3.8). Catalysed by glutamate-1-semialdehyde 2,1-aminomutase: hemL (WJM97_10480).
4. 5-Aminolevulinate => Porphobilinogen. 2 5-Aminolevulinate <=> Porphobilinogen + 2 H2O (R00036, EC 4.2.1.24). Catalysed by porphobilinogen synthase: hemB (WJM97_01470), hemB (WJM97_11355).
5. Porphobilinogen => Hydroxymethylbilane. 4 Porphobilinogen + H2O <=> Hydroxymethylbilane + 4 Ammonia (R00084, EC 2.5.1.61). Catalysed by hydroxymethylbilane synthase: hemC (WJM97_04845).
6. Hydroxymethylbilane => Uroporphyrinogen III. Reaction R03165.
7. Uroporphyrinogen III => Coproporphyrinogen III. Uroporphyrinogen III <=> Coproporphyrinogen III + 4 CO2 (R03197, EC 4.1.1.37). Catalysed by uroporphyrinogen decarboxylase: hemE (WJM97_08875).
8. Coproporphyrinogen III => Protoporphyrinogen IX. Coproporphyrinogen III + Oxygen <=> Protoporphyrinogen IX + 2 CO2 + 2 H2O (R03220, EC 1.3.3.3). Catalysed by coproporphyrinogen III oxidase: hemF (WJM97_17680). Alternatively: Coproporphyrinogen III + 2 S-Adenosyl-L-methionine <=> Protoporphyrinogen IX + 2 CO2 + 2 L-Methionine + 2 5'-Deoxyadenosine (R06895, EC 1.3.98.3). Catalysed by oxygen-independent coproporphyrinogen III oxidase: hemN (WJM97_05815).
9. Protoporphyrinogen IX => Protoporphyrin. Protoporphyrinogen IX + 3 Acceptor <=> Protoporphyrin + 3 Reduced acceptor (R12605, EC 1.3.99.-). Catalysed by protoporphyrinogen IX oxidase: hemJ (WJM97_19180).
10. Protoporphyrin => Heme. Reaction R00310.

[Phylloquinone biosynthesis, chorismate (+ phytyl-PP) => phylloquinol (module M00932, complete in this genome)]
1. Chorismate <=> Isochorismate. Reaction R01717.
2. Isochorismate => 2-Succinyl-5-enolpyruvyl-6-hydroxy-3-cyclohexene-1-carboxylate. Isochorismate + 2-Oxoglutarate <=> 2-Succinyl-5-enolpyruvyl-6-hydroxy-3-cyclohexene-1-carboxylate + CO2 (R08165, EC 2.2.1.9). Catalysed by 2-succinyl-5-enolpyruvyl-6-hydroxy-3-cyclohexene-1-carboxylate synthase: menD (WJM97_09805).
3. 2-Succinyl-5-enolpyruvyl-6-hydroxy-3-cyclohexene-1-carboxylate => (1R,6R)-6-Hydroxy-2-succinylcyclohexa-2,4-diene-1-carboxylate. 2-Succinyl-5-enolpyruvyl-6-hydroxy-3-cyclohexene-1-carboxylate <=> (1R,6R)-6-Hydroxy-2-succinylcyclohexa-2,4-diene-1-carboxylate + Pyruvate (R08166, EC 4.2.99.20). Catalysed by 2-succinyl-6-hydroxy-2,4-cyclohexadiene-1-carboxylate synthase: menH (WJM97_00540).
4. (1R,6R)-6-Hydroxy-2-succinylcyclohexa-2,4-diene-1-carboxylate => 2-Succinylbenzoate. 2-Succinylbenzoate + H2O <=> (1R,6R)-6-Hydroxy-2-succinylcyclohexa-2,4-diene-1-carboxylate (R04031, EC 4.2.1.113). Catalysed by o-succinylbenzoate synthase: WJM97_14475.
5. 2-Succinylbenzoate => 2-Succinylbenzoyl-CoA. Reaction R04030.
6. 2-Succinylbenzoyl-CoA => 1,4-Dihydroxy-2-naphthoyl-CoA. 2-Succinylbenzoyl-CoA <=> 1,4-Dihydroxy-2-naphthoyl-CoA + H2O (R07263, EC 4.1.3.36). Catalysed by naphthoate synthase: menB (WJM97_16725).
7. 1,4-Dihydroxy-2-naphthoyl-CoA => 1,4-Dihydroxy-2-naphthoate. Reaction R07262.
8. 1,4-Dihydroxy-2-naphthoate => 2-Carboxy-1,4-naphthoquinone. Reaction R12254.
9. 2-Carboxy-1,4-naphthoquinone + Phytyl diphosphate => 2-Phytyl-1,4-naphthoquinone. Phytyl diphosphate + 2-Carboxy-1,4-naphthoquinone <=> 2-Phytyl-1,4-naphthoquinone + Diphosphate + CO2 (R12255, EC 2.5.1.130). Catalysed by 2-carboxy-1,4-naphthoquinone phytyltransferase: menA (WJM97_14470).
10. 2-Phytyl-1,4-naphthoquinone => Demethylphylloquinol. Reaction R11061.
11. Demethylphylloquinol => Phylloquinol. Demethylphylloquinol + S-Adenosyl-L-methionine <=> Phylloquinol + S-Adenosyl-L-homocysteine (R04994, EC 2.1.1.329). Catalysed by demethylphylloquinol methyltransferase: ubiE (WJM97_06075).

[Biotin biosynthesis, BioU pathway, pimeloyl-ACP/CoA => biotin (module M00950, complete in this genome)]
1. Pimeloyl-[acyl-carrier protein] => 8-Amino-7-oxononanoate. Pimeloyl-[acyl-carrier protein] + L-Alanine <=> 8-Amino-7-oxononanoate + Acyl-carrier protein + CO2 (R10124, EC 2.3.1.47). Catalysed by 8-amino-7-oxononanoate synthase: bioF (WJM97_17980).
2. New starting compound: Pimeloyl-CoA => 8-Amino-7-oxononanoate. Pimeloyl-CoA + L-Alanine <=> 8-Amino-7-oxononanoate + CoA + CO2 (R03210, EC 2.3.1.47). Catalysed by 8-amino-7-oxononanoate synthase: bioF.
3. 8-Amino-7-oxononanoate => 8-Amino-7-(carboxyamino)nonanoate. 8-Amino-7-oxononanoate + Protein lysine + CO2 <=> 8-Amino-7-(carboxyamino)nonanoate + [Protein]-(S)-2-amino-6-oxohexanoate (R12935, EC 2.6.1.121). Catalysed by 8-amino-7-oxononanoate carboxylating dehydrogenase: WJM97_07535.
4. 8-Amino-7-(carboxyamino)nonanoate => Dethiobiotin. 8-Amino-7-(carboxyamino)nonanoate + ATP <=> Dethiobiotin + ADP + Orthophosphate (R12934, EC 6.3.3.3). Catalysed by dethiobiotin synthetase: bioD (WJM97_13535).
5. Dethiobiotin => Biotin. Dethiobiotin + Sulfur donor + 2 S-Adenosyl-L-methionine + 2 e- + 2 H+ <=> Biotin + 2 L-Methionine + 2 5'-Deoxyadenosine (R01078, EC 2.8.1.6). Catalysed by biotin synthase: bioB (WJM97_15380).

[Adenine ribonucleotide biosynthesis, IMP => ADP,ATP (module M00049, complete in this genome)]
1. IMP => N6-(1,2-Dicarboxyethyl)-AMP. GTP + IMP + L-Aspartate <=> GDP + Orthophosphate + N6-(1,2-Dicarboxyethyl)-AMP (R01135, EC 6.3.4.4). Catalysed by adenylosuccinate synthase: WJM97_14105.
2. N6-(1,2-Dicarboxyethyl)-AMP => AMP. N6-(1,2-Dicarboxyethyl)-AMP <=> Fumarate + AMP (R01083, EC 4.3.2.2). Catalysed by adenylosuccinate lyase: purB (WJM97_09360).
3. AMP => ADP. ATP + AMP <=> 2 ADP (R00127, EC 2.7.4.3). Catalysed by adenylate kinase: WJM97_03260.
4. ADP => ATP. ATP + NDP <=> ADP + Nucleoside triphosphate (R00331, EC 2.7.4.6). Catalysed by nucleoside-diphosphate kinase: ndk (WJM97_18675).

[Lipoic acid biosynthesis, plants and bacteria, octanoyl-ACP => dihydrolipoyl-E2/H (module M00881, complete in this genome)]
1. Octanoyl-[acp] => [Lipoyl-carrier protein E2]-N6-octanoyl-L-lysine. Octanoyl-[acp] + Lipoyl-carrier protein E2 <=> [Lipoyl-carrier protein E2]-N6-octanoyl-L-lysine + Acyl-carrier protein (R12427, EC 2.3.1.181). Catalysed by lipoyl(octanoyl) transferase: lipB (WJM97_00220).
2. [Lipoyl-carrier protein E2]-N6-octanoyl-L-lysine => Enzyme N6-(dihydrolipoyl)lysine. [Lipoyl-carrier protein E2]-N6-octanoyl-L-lysine + [Fe-S] cluster scaffold protein carrying a [4Fe-4S]2+ cluster + 2 S-Adenosyl-L-methionine + 2 Reduced [2Fe-2S] ferredoxin + 8 H+ <=> Enzyme N6-(dihydrolipoyl)lysine + [Fe-S] cluster scaffold protein + 2 Hydrogen sulfide + 4 Fe2+ + 2 L-Methionine + 2 5'-Deoxyadenosine + 2 Oxidized [2Fe-2S] ferredoxin (R12423, EC 2.8.1.8). Catalysed by lipoyl synthase: lipA (WJM97_06035), lipA (WJM97_17955).
3. From the substrate of step 1: Octanoyl-[acp] => [Glycine cleavage system H]-N6-octanoyl-L-lysine. Octanoyl-[acp] + Glycine cleavage system H <=> [Glycine cleavage system H]-N6-octanoyl-L-lysine + Acyl-carrier protein (R12428, EC 2.3.1.181). Catalysed by lipoyl(octanoyl) transferase: lipB.
4. [Glycine cleavage system H]-N6-octanoyl-L-lysine => Dihydrolipoylprotein. [Glycine cleavage system H]-N6-octanoyl-L-lysine + [Fe-S] cluster scaffold protein carrying a [4Fe-4S]2+ cluster + 2 S-Adenosyl-L-methionine + 2 Reduced [2Fe-2S] ferredoxin + 8 H+ <=> Dihydrolipoylprotein + [Fe-S] cluster scaffold protein + 2 Hydrogen sulfide + 4 Fe2+ + 2 L-Methionine + 2 5'-Deoxyadenosine + 2 Oxidized [2Fe-2S] ferredoxin (R12424, EC 2.8.1.8). Catalysed by lipoyl synthase: lipA.

[Cobalamin biosynthesis, cobyrinate a,c-diamide => cobalamin (module M00122, partly present)]
1. Cob(II)yrinate a,c diamide => Adenosyl cobyrinate a,c diamide. Reaction R12184.
2. Adenosyl cobyrinate a,c diamide => Adenosyl cobyrinate hexaamide. Adenosyl cobyrinate a,c diamide + 4 L-Glutamine + 4 ATP + 4 H2O <=> Adenosyl cobyrinate hexaamide + 4 L-Glutamate + 4 Orthophosphate + 4 ADP (R05225, EC 6.3.5.10). Catalysed by adenosylcobyric acid synthase: cobQ (WJM97_09085).
3. Adenosyl cobyrinate hexaamide => Adenosyl cobinamide. ATP + Adenosyl cobyrinate hexaamide + (R)-1-Aminopropan-2-ol <=> ADP + Orthophosphate + Adenosyl cobinamide (R07302, EC 6.3.1.10). Catalysed by adenosylcobinamide-phosphate synthase: cbiB (WJM97_11745).
4. Adenosyl cobinamide => Adenosyl cobinamide phosphate. Adenosyl cobinamide + ATP <=> Adenosyl cobinamide phosphate + ADP (R05221, EC 2.7.1.156). Catalysed by adenosylcobinamide kinase / adenosylcobinamide-phosphate guanylyltransferase: cobU (WJM97_00175). Alternatively: Adenosyl cobinamide + GTP <=> Adenosyl cobinamide phosphate + GDP (R06558, EC 2.7.1.156). Catalysed by adenosylcobinamide kinase / adenosylcobinamide-phosphate guanylyltransferase: cobU.
Alternative to steps 3-4: Adenosyl cobyrinate hexaamide => Adenosyl cobinamide phosphate. Adenosyl cobyrinate hexaamide + D-1-Aminopropan-2-ol O-phosphate + ATP <=> Adenosyl cobinamide phosphate + ADP + Orthophosphate (R06529, EC 6.3.1.10). Catalysed by adenosylcobinamide-phosphate synthase: cbiB.
5. Adenosyl cobinamide phosphate => Adenosine-GDP-cobinamide. Adenosyl cobinamide phosphate + GTP <=> Adenosine-GDP-cobinamide + Diphosphate (R05222, EC 2.7.7.62). Catalysed by adenosylcobinamide kinase / adenosylcobinamide-phosphate guanylyltransferase: cobU.
6. New starting compound: Dimethylbenzimidazole => N1-(5-Phospho-alpha-D-ribosyl)-5,6-dimethylbenzimidazole. Reaction R04148.
7. N1-(5-Phospho-alpha-D-ribosyl)-5,6-dimethylbenzimidazole => alpha-Ribazole. Reaction R04594.
8. Adenosine-GDP-cobinamide + alpha-Ribazole => Cobamide coenzyme. Cobamide coenzyme + GMP <=> Adenosine-GDP-cobinamide + alpha-Ribazole (R05223, EC 2.7.8.26). Catalysed by adenosylcobinamide-GDP ribazoletransferase: cobS (WJM97_12025).

[Pimeloyl-ACP biosynthesis, BioC-BioH pathway, malonyl-ACP => pimeloyl-ACP (module M00572, partly present)]
1. Malonyl-[acyl-carrier protein] => Malonyl-[acp] methyl ester. Reaction R09543.
2. Malonyl-[acp] methyl ester => 3-Ketoglutaryl-[acp] methyl ester. Reaction R10115.
3. 3-Ketoglutaryl-[acp] methyl ester => 3-Hydroxyglutaryl-[acp] methyl ester. 3-Ketoglutaryl-[acp] methyl ester + NADPH + H+ <=> 3-Hydroxyglutaryl-[acp] methyl ester + NADP+ (R10116, EC 1.1.1.100). Catalysed by 3-oxoacyl-[acyl-carrier protein] reductase: fabG (WJM97_16375).
4. 3-Hydroxyglutaryl-[acp] methyl ester => Enoylglutaryl-[acp] methyl ester. 3-Hydroxyglutaryl-[acp] methyl ester <=> Enoylglutaryl-[acp] methyl ester + H2O (R10117, EC 4.2.1.59). Catalysed by 3-hydroxyacyl-[acyl-carrier-protein] dehydratase: fabZ (WJM97_10025).
5. Enoylglutaryl-[acp] methyl ester => Glutaryl-[acp] methyl ester. Enoylglutaryl-[acp] methyl ester + NADPH + H+ <=> Glutaryl-[acp] methyl ester + NADP+ (R10118, EC 1.3.1.10). Catalysed by enoyl-[acyl-carrier protein] reductase I: fabI (WJM97_11845).
6. Glutaryl-[acp] methyl ester => 3-Ketopimeloyl-[acp] methyl ester. Reaction R10119.
7. 3-Ketopimeloyl-[acp] methyl ester => 3-Hydroxypimeloyl-[acp] methyl ester. 3-Ketopimeloyl-[acp] methyl ester + NADPH + H+ <=> 3-Hydroxypimeloyl-[acp] methyl ester + NADP+ (R10120, EC 1.1.1.100). Catalysed by 3-oxoacyl-[acyl-carrier protein] reductase: fabG.
8. 3-Hydroxypimeloyl-[acp] methyl ester => Enoylpimeloyl-[acp] methyl ester. 3-Hydroxypimeloyl-[acp] methyl ester <=> Enoylpimeloyl-[acp] methyl ester + H2O (R10121, EC 4.2.1.59). Catalysed by 3-hydroxyacyl-[acyl-carrier-protein] dehydratase: fabZ.
9. Enoylpimeloyl-[acp] methyl ester => Pimeloyl-[acyl-carrier protein] methyl ester. Enoylpimeloyl-[acp] methyl ester + NADPH + H+ <=> Pimeloyl-[acyl-carrier protein] methyl ester + NADP+ (R10122, EC 1.3.1.10). Catalysed by enoyl-[acyl-carrier protein] reductase I: fabI.
10. Pimeloyl-[acyl-carrier protein] methyl ester => Pimeloyl-[acyl-carrier protein]. Reaction R09725.

[NAD biosynthesis, aspartate => quinolinate => NAD (module M00115, partly present)]
1. L-Aspartate => Iminoaspartate. L-Aspartate + Oxygen <=> Iminoaspartate + Hydrogen peroxide (R00481, EC 1.4.3.16). Catalysed by L-aspartate oxidase: nadB (WJM97_14765).
2. Iminoaspartate => Quinolinate. Quinolinate + 2 H2O + Orthophosphate <=> Iminoaspartate + Glycerone phosphate (R04292, EC 2.5.1.72). Catalysed by quinolinate synthase: nadA (WJM97_09770).
3. Quinolinate => Nicotinate D-ribonucleotide. Nicotinate D-ribonucleotide + Diphosphate + CO2 <=> Quinolinate + 5-Phospho-alpha-D-ribose 1-diphosphate (R03348, EC 2.4.2.19). Catalysed by nicotinate-nucleotide pyrophosphorylase (carboxylating): nadC (WJM97_04365).
4. Nicotinate D-ribonucleotide => Deamino-NAD+. ATP + Nicotinate D-ribonucleotide <=> Diphosphate + Deamino-NAD+ (R03005, EC 2.7.7.18). Catalysed by nicotinate-nucleotide adenylyltransferase: nadD (WJM97_13035).
5. Deamino-NAD+ => NAD+. Reaction R00189 or R00257.

[Pyrimidine ribonucleotide biosynthesis, UMP => UDP/UTP,CDP/CTP (module M00052, partly present)]
1. UMP <=> UDP. ATP + UMP <=> ADP + UDP (R00158, EC 2.7.4.22). Catalysed by uridylate kinase: pyrH (WJM97_01355).
2. UDP <=> UTP. ATP + UDP <=> ADP + UTP (R00156, EC 2.7.4.6). Catalysed by nucleoside-diphosphate kinase: ndk.
3. UTP => CTP. Reaction R00571 or R00573.
4. CTP <=> CDP. ATP + CDP <=> ADP + CTP (R00570, EC 2.7.4.6). Catalysed by nucleoside-diphosphate kinase: ndk.

[C1-unit interconversion, prokaryotes (module M00140, partly present)]
1. Tetrahydrofolate => 5,10-Methylenetetrahydrofolate. 5,10-Methylenetetrahydrofolate + Glycine + H2O <=> Tetrahydrofolate + L-Serine (R00945, EC 2.1.2.1). Catalysed by glycine hydroxymethyltransferase: glyA (WJM97_17495).
2. 5,10-Methylenetetrahydrofolate <=> 5,10-Methenyltetrahydrofolate. 5,10-Methylenetetrahydrofolate + NADP+ <=> 5,10-Methenyltetrahydrofolate + NADPH (R01220, EC 1.5.1.5). Catalysed by methylenetetrahydrofolate dehydrogenase (NADP+) / methenyltetrahydrofolate cyclohydrolase: folD (WJM97_08450).
3. 5,10-Methenyltetrahydrofolate <=> 10-Formyltetrahydrofolate. 5,10-Methenyltetrahydrofolate + H2O <=> 10-Formyltetrahydrofolate + H+ (R01655, EC 3.5.4.9). Catalysed by methylenetetrahydrofolate dehydrogenase (NADP+) / methenyltetrahydrofolate cyclohydrolase: folD.
4. 10-Formyltetrahydrofolate => Tetrahydrofolate. Reaction R00943.

[Pantothenate biosynthesis, valine/L-aspartate => pantothenate (module M00119, partly present)]
1. L-Valine <=> 3-Methyl-2-oxobutanoic acid. Reaction R01214.
2. 3-Methyl-2-oxobutanoic acid => 2-Dehydropantoate. 5,10-Methylenetetrahydrofolate + 3-Methyl-2-oxobutanoic acid + H2O <=> Tetrahydrofolate + 2-Dehydropantoate (R01226, EC 2.1.2.11). Catalysed by 3-methyl-2-oxobutanoate hydroxymethyltransferase: panB (WJM97_18390).
3. 2-Dehydropantoate => (R)-Pantoate. Reaction R02472.
4. New starting compound: L-Aspartate => beta-Alanine. L-Aspartate <=> beta-Alanine + CO2 (R00489, EC 4.1.1.11). Catalysed by aspartate 1-decarboxylase: panD (WJM97_08015).
5. (R)-Pantoate + beta-Alanine => Pantothenate. ATP + (R)-Pantoate + beta-Alanine <=> AMP + Diphosphate + Pantothenate (R02473, EC 6.3.2.1). Catalysed by pantoate ligase / CMP/dCMP kinase: WJM97_22590.

[Molybdenum cofactor biosynthesis, GTP => molybdenum cofactor (module M00880, partly present)]
1. GTP => (8S)-3',8-Cyclo-7,8-dihydroguanosine 5'-triphosphate. GTP + S-Adenosyl-L-methionine + Reduced acceptor <=> (8S)-3',8-Cyclo-7,8-dihydroguanosine 5'-triphosphate + 5'-Deoxyadenosine + L-Methionine + Acceptor (R09394, EC 4.1.99.22). Catalysed by GTP 3',8-cyclase: moaA (WJM97_05870).
2. (8S)-3',8-Cyclo-7,8-dihydroguanosine 5'-triphosphate => Precursor Z. (8S)-3',8-Cyclo-7,8-dihydroguanosine 5'-triphosphate + H2O <=> Precursor Z + Diphosphate (R11372, EC 4.6.1.17). Catalysed by cyclic pyranopterin monophosphate synthase: moaC (WJM97_12420).
3. Precursor Z => Molybdopterin. Precursor Z + 2 Thiocarboxy-[sulfur-carrier protein] <=> Molybdopterin + 2 Sulfur-carrier protein (R09395, EC 2.8.1.12). Catalysed by molybdopterin synthase catalytic subunit: WJM97_13180.
4. Molybdopterin => Adenylated molybdopterin. Reaction R09726.
5. Adenylated molybdopterin => Molybdoenzyme molybdenum cofactor. Reaction R09735.

[Thiamine biosynthesis, archaea, AIR (+ NAD+) => TMP/TPP (module M00896, partly present)]
1. Glycine + NAD+ => ADP-5-ethyl-4-methylthiazole-2-carboxylate. Reaction R12026.
2. ADP-5-ethyl-4-methylthiazole-2-carboxylate => 2-(2-Carboxy-4-methylthiazol-5-yl)ethyl phosphate. Reaction R10711.
3. New starting compound: Aminoimidazole ribotide => 4-Amino-2-methyl-5-(phosphooxymethyl)pyrimidine. Aminoimidazole ribotide + S-Adenosyl-L-methionine <=> 4-Amino-2-methyl-5-(phosphooxymethyl)pyrimidine + 5'-Deoxyadenosine + L-Methionine + Formate + CO (R03472, EC 4.1.99.17). Catalysed by phosphomethylpyrimidine synthase: thiC (WJM97_13595).
4. 4-Amino-2-methyl-5-(phosphooxymethyl)pyrimidine => 4-Amino-5-hydroxymethyl-2-methylpyrimidine diphosphate. ATP + 4-Amino-2-methyl-5-(phosphooxymethyl)pyrimidine <=> ADP + 4-Amino-5-hydroxymethyl-2-methylpyrimidine diphosphate (R04509, EC 2.7.4.7). Catalysed by hydroxymethylpyrimidine/phosphomethylpyrimidine kinase: thiD (WJM97_02110).
5. 4-Amino-5-hydroxymethyl-2-methylpyrimidine diphosphate + 2-(2-Carboxy-4-methylthiazol-5-yl)ethyl phosphate => Thiamin monophosphate. Reaction R10712.
6. Thiamin monophosphate => Thiamin diphosphate. ATP + Thiamin monophosphate <=> ADP + Thiamin diphosphate (R00617, EC 2.7.4.16). Catalysed by thiamine-monophosphate kinase: thiL (WJM97_13025).

[Further reactions]
Uroporphyrinogen III => Precorrin 2. 2 S-Adenosyl-L-methionine + Uroporphyrinogen III <=> 2 S-Adenosyl-L-homocysteine + Precorrin 2 (R03194, EC 2.1.1.107). Catalysed by uroporphyrin-III C-methyltransferase: cobA (WJM97_14310).
Cobalt-factor III => Cobalt-precorrin 4. S-Adenosyl-L-methionine + Cobalt-factor III + Reduced acceptor <=> S-Adenosyl-L-homocysteine + Cobalt-precorrin 4 + Acceptor (R11580, EC 2.1.1.272). Catalysed by cobalt-precorrin 5A hydrolase / cobalt-factor III methyltransferase / precorrin-3B C17-methyltransferase: cobJ (WJM97_02725).
Cobalt-precorrin 4 => Cobalt-precorrin 5A. Cobalt-precorrin 4 + S-Adenosyl-L-methionine <=> Cobalt-precorrin 5A + S-Adenosyl-L-homocysteine (R05810, EC 2.1.1.271). Catalysed by precorrin-4/cobalt-precorrin-4 C11-methyltransferase: cobM (WJM97_20485).
Cobalt-precorrin 5A => Cobalt-precorrin 5B. Cobalt-precorrin 5A + H2O <=> Cobalt-precorrin 5B + Acetaldehyde (R07772, EC 3.7.1.12). Catalysed by cobalt-precorrin 5A hydrolase / cobalt-factor III methyltransferase / precorrin-3B C17-methyltransferase: cobJ.
Cobalt-precorrin 5B => Cobalt-precorrin 6. Cobalt-precorrin 5B + S-Adenosyl-L-methionine <=> Cobalt-precorrin 6 + S-Adenosyl-L-homocysteine (R07773, EC 2.1.1.195). Catalysed by cobalt-precorrin-5B (C1)-methyltransferase: cbiD (WJM97_19490).
Cobalt-dihydro-precorrin 6 => Cobalt-precorrin 7. Cobalt-dihydro-precorrin 6 + S-Adenosyl-L-methionine <=> Cobalt-precorrin 7 + S-Adenosyl-L-homocysteine + CO2 (R07774, EC 2.1.1.196). Catalysed by precorrin-6B C5,15-methyltransferase / cobalt-precorrin-6B C5,C15-methyltransferase: cbiE (WJM97_16830); cobalt-precorrin-6B (C15)-methyltransferase: cbiT (WJM97_13630).
Cobalt-precorrin 7 => Cobalt-precorrin 8. Cobalt-precorrin 7 + S-Adenosyl-L-methionine <=> Cobalt-precorrin 8 + S-Adenosyl-L-homocysteine (R07775, EC 2.1.1.289). Catalysed by precorrin-6B C5,15-methyltransferase / cobalt-precorrin-6B C5,C15-methyltransferase: cbiE.
Precorrin 3B => Precorrin 4. S-Adenosyl-L-methionine + Precorrin 3B <=> S-Adenosyl-L-homocysteine + Precorrin 4 (R05180, EC 2.1.1.131). Catalysed by cobalt-precorrin 5A hydrolase / cobalt-factor III methyltransferase / precorrin-3B C17-methyltransferase: cobJ.
Precorrin 4 => Precorrin 5. S-Adenosyl-L-methionine + Precorrin 4 <=> S-Adenosyl-L-homocysteine + Precorrin 5 (R05181, EC 2.1.1.133). Catalysed by precorrin-4/cobalt-precorrin-4 C11-methyltransferase: cobM.
Precorrin 6Y => Precorrin 8X. 2 S-Adenosyl-L-methionine + Precorrin 6Y <=> 2 S-Adenosyl-L-homocysteine + Precorrin 8X + CO2 (R05149, EC 2.1.1.132). Catalysed by precorrin-6B C5,15-methyltransferase / cobalt-precorrin-6B C5,C15-methyltransferase: cbiE.
Hydrogenobyrinate a,c diamide => Cob(II)yrinate a,c diamide. Hydrogenobyrinate a,c diamide + Cobalt ion + ATP + H2O <=> Cob(II)yrinate a,c diamide + Orthophosphate + ADP + H+ (R05227, EC 6.6.1.2). Catalysed by cobaltochelatase CobN: cobN (WJM97_17925).
GTP => 2,5-Diamino-6-(5-phospho-D-ribosylamino)pyrimidin-4(3H)-one. GTP + 4 H2O <=> Formate + 2,5-Diamino-6-(5-phospho-D-ribosylamino)pyrimidin-4(3H)-one + 2 Orthophosphate (R00425, EC 3.5.4.25). Catalysed by 3,4-dihydroxy 2-butanone 4-phosphate synthase / GTP cyclohydrolase II: ribBA (WJM97_19975).
2,5-Diamino-6-(5-phospho-D-ribosylamino)pyrimidin-4(3H)-one => 5-Amino-6-(5'-phosphoribosylamino)uracil. 2,5-Diamino-6-(5-phospho-D-ribosylamino)pyrimidin-4(3H)-one + H2O <=> 5-Amino-6-(5'-phosphoribosylamino)uracil + Ammonia (R03459, EC 3.5.4.26). Catalysed by diaminohydroxyphosphoribosylaminopyrimidine deaminase / 5-amino-6-(5-phosphoribosylamino)uracil reductase: ribD (WJM97_03850).
5-Amino-6-(5'-phosphoribosylamino)uracil => 5-Amino-6-(5'-phospho-D-ribitylamino)uracil. 5-Amino-6-(5'-phospho-D-ribitylamino)uracil + NADP+ <=> 5-Amino-6-(5'-phosphoribosylamino)uracil + NADPH + H+ (R03458, EC 1.1.1.193). Catalysed by diaminohydroxyphosphoribosylaminopyrimidine deaminase / 5-amino-6-(5-phosphoribosylamino)uracil reductase: ribD.
D-Ribulose 5-phosphate => L-3,4-Dihydroxybutan-2-one 4-phosphate. D-Ribulose 5-phosphate <=> L-3,4-Dihydroxybutan-2-one 4-phosphate + Formate (R07281, EC 4.1.99.12). Catalysed by 3,4-dihydroxy 2-butanone 4-phosphate synthase / GTP cyclohydrolase II: ribBA.
5-Amino-6-(1-D-ribitylamino)uracil + L-3,4-Dihydroxybutan-2-one 4-phosphate => 6,7-Dimethyl-8-(D-ribityl)lumazine. 5-Amino-6-(1-D-ribitylamino)uracil + L-3,4-Dihydroxybutan-2-one 4-phosphate <=> 6,7-Dimethyl-8-(D-ribityl)lumazine + 2 H2O + Orthophosphate (R04457, EC 2.5.1.78). Catalysed by 6,7-dimethyl-8-ribityllumazine synthase: ribH (WJM97_21080).
1-Deoxy-D-xylulose 5-phosphate + Iminoglycine + Thiocarboxy-[sulfur-carrier protein] => 2-[(2R,5Z)-2-Carboxy-4-methylthiazol-5(2H)-ylidene]ethyl phosphate. 1-Deoxy-D-xylulose 5-phosphate + Iminoglycine + Thiocarboxy-[sulfur-carrier protein] <=> 2-[(2R,5Z)-2-Carboxy-4-methylthiazol-5(2H)-ylidene]ethyl phosphate + Sulfur-carrier protein + 2 H2O (R10247, EC 2.8.1.10). Catalysed by thiazole synthase: thiO (WJM97_18590).
7,8-Dihydroneopterin => 6-(Hydroxymethyl)-7,8-dihydropterin. 7,8-Dihydroneopterin <=> Glycolaldehyde + 6-(Hydroxymethyl)-7,8-dihydropterin (R03504, EC 4.1.2.25). Catalysed by 7,8-dihydroneopterin aldolase/epimerase/oxygenase: folB (WJM97_09800).
6-(Hydroxymethyl)-7,8-dihydropterin => Dihydropteroate. 6-(Hydroxymethyl)-7,8-dihydropterin + 4-Aminobenzoate <=> Dihydropteroate + H2O (R03066, EC 2.5.1.15). Catalysed by dihydropteroate synthase: folP (WJM97_11790).
6-Hydroxymethyl-7,8-dihydropterin diphosphate => Dihydropteroate. 6-Hydroxymethyl-7,8-dihydropterin diphosphate + 4-Aminobenzoate <=> Diphosphate + Dihydropteroate (R03067, EC 2.5.1.15). Catalysed by dihydropteroate synthase: folP.
Pantetheine 4'-phosphate => Dephospho-CoA. ATP + Pantetheine 4'-phosphate <=> Diphosphate + Dephospho-CoA (R03035, EC 2.7.7.3). Catalysed by pantetheine-phosphate adenylyltransferase: coaD (WJM97_20495).
L-Glutamine => Carbamoyl phosphate. 2 ATP + L-Glutamine + HCO3- + H2O <=> 2 ADP + Orthophosphate + L-Glutamate + Carbamoyl phosphate (R00575, EC 6.3.5.5). Catalysed by carbamoyl-phosphate synthase large subunit: carB (WJM97_18730); carbamoyl-phosphate synthase small subunit: carA (WJM97_18750).
Orotate + 5-Phospho-alpha-D-ribose 1-diphosphate => Orotidine 5'-phosphate. Orotidine 5'-phosphate + Diphosphate <=> Orotate + 5-Phospho-alpha-D-ribose 1-diphosphate (R01870, EC 2.4.2.10). Catalysed by orotate phosphoribosyltransferase: pyrE (WJM97_17000).
Orotidine 5'-phosphate => UMP. Orotidine 5'-phosphate <=> UMP + CO2 (R00965, EC 4.1.1.23). Catalysed by orotidine-5'-phosphate decarboxylase: pyrF (WJM97_13085).
5-Amino-6-(1-D-ribitylamino)uracil => 5-Amino-5-(4-hydroxybenzyl)-6-(D-ribitylimino)-5,6-dihydrouracil. 5-Amino-6-(1-D-ribitylamino)uracil + L-Tyrosine + S-Adenosyl-L-methionine <=> 5-Amino-5-(4-hydroxybenzyl)-6-(D-ribitylimino)-5,6-dihydrouracil + Iminoglycine + L-Methionine + 5'-Deoxyadenosine (R12161, EC 2.5.1.147). Catalysed by 5-amino-6-(D-ribitylamino)uracil---L-tyrosine 4-hydroxyphenyl transferase: cofH (WJM97_12790).
7,8-Diaminononanoate => Dethiobiotin. ATP + 7,8-Diaminononanoate + CO2 <=> ADP + Orthophosphate + Dethiobiotin (R03182, EC 6.3.3.3). Catalysed by dethiobiotin synthetase: bioD.
Dephospho-CoA => CoA. ATP + Dephospho-CoA <=> ADP + CoA (R00130, EC 2.7.1.24). Catalysed by dephospho-CoA kinase: coaE (WJM97_19105).
gamma-L-Glutamyl-L-cysteine => Glutathione. ATP + gamma-L-Glutamyl-L-cysteine + Glycine <=> ADP + Orthophosphate + Glutathione (R00497, EC 6.3.2.3). Catalysed by glutathione synthase: gshB (WJM97_02665).
Chorismate => 4-Amino-4-deoxychorismate. Chorismate + L-Glutamine <=> 4-Amino-4-deoxychorismate + L-Glutamate (R01716, EC 2.6.1.85). Catalysed by para-aminobenzoate synthetase: pabB (WJM97_11775).
2,3-Dimethyl-5-phytylquinol <=> gamma-Tocopherol (R07502, EC 5.5.1.24). Catalysed by tocopherol cyclase: WJM97_00500.
2-Methyl-6-phytylquinol <=> delta-Tocopherol (R07503, EC 5.5.1.24). Catalysed by tocopherol cyclase: WJM97_00500.
GTP => 7,8-Dihydroneopterin 3'-triphosphate. GTP + H2O <=> 7,8-Dihydroneopterin 3'-triphosphate + Formate (R00424, EC 3.5.4.16). Catalysed by GTP cyclohydrolase IA: folE (WJM97_01460), folE (WJM97_03925).
4-Amino-5-hydroxymethyl-2-methylpyrimidine => 4-Amino-2-methyl-5-(phosphooxymethyl)pyrimidine. ATP + 4-Amino-5-hydroxymethyl-2-methylpyrimidine <=> ADP + 4-Amino-2-methyl-5-(phosphooxymethyl)pyrimidine (R03471, EC 2.7.1.49). Catalysed by hydroxymethylpyrimidine/phosphomethylpyrimidine kinase: thiD.
Enzyme N6-(dihydrolipoyl)lysine <=> Enzyme N6-(lipoyl)lysine. Enzyme N6-(dihydrolipoyl)lysine + NAD+ <=> Enzyme N6-(lipoyl)lysine + NADH + H+ (R07618, EC 1.8.1.4). Catalysed by dihydrolipoyl dehydrogenase: lpdA (WJM97_18690).
L-Methionine => S-Adenosyl-L-methionine. Orthophosphate + Diphosphate + S-Adenosyl-L-methionine <=> ATP + L-Methionine + H2O (R00177, EC 2.5.1.6). Catalysed by S-adenosylmethionine synthetase: metK (WJM97_19275).

[Other genes on the map]
folK (WJM97_20655): 2-amino-4-hydroxy-6-hydroxymethyldihydropteridine diphosphokinase [K00950; EC 2.7.6.3]

[Modules complete in this genome]
Adenine ribonucleotide biosynthesis, IMP => ADP,ATP (M00049)
Coenzyme A biosynthesis, pantothenate => CoA (M00120)
Heme biosynthesis, plants and bacteria, glutamate => heme (M00121)
Lipoic acid biosynthesis, plants and bacteria, octanoyl-ACP => dihydrolipoyl-E2/H (M00881)
Phylloquinone biosynthesis, chorismate (+ phytyl-PP) => phylloquinol (M00932)
Biotin biosynthesis, BioU pathway, pimeloyl-ACP/CoA => biotin (M00950)
